# Thiamine metabolism - Enterococcus faecalis V583
KEGG pathway efa00730
Organism: Enterococcus faecalis V583 (Prokaryotes > Bacteria > Bacilli > Enterococcus)
The steps and any description are KEGG's general ones. This genome's genes are matched to them by orthology.
Class: Metabolism > Metabolism of cofactors and vitamins

## Thiamine salvage pathway, HMP/HET => TMP (module M00899, complete in this genome)
1) 5-(2-Hydroxyethyl)-4-methylthiazole => 4-Methyl-5-(2-phosphooxyethyl)thiazole. ATP + 5-(2-Hydroxyethyl)-4-methylthiazole <=> ADP + 4-Methyl-5-(2-phosphooxyethyl)thiazole (R04448, EC 2.7.1.50). Catalysed by hydroxyethylthiazole kinase: EF2777.
2) New starting compound: 4-Amino-5-hydroxymethyl-2-methylpyrimidine => 4-Amino-2-methyl-5-(phosphooxymethyl)pyrimidine. ATP + 4-Amino-5-hydroxymethyl-2-methylpyrimidine <=> ADP + 4-Amino-2-methyl-5-(phosphooxymethyl)pyrimidine (R03471, EC 2.7.1.49). Catalysed by hydroxymethylpyrimidine/phosphomethylpyrimidine kinase: thiD (EF2775).
3) 4-Amino-2-methyl-5-(phosphooxymethyl)pyrimidine => 4-Amino-5-hydroxymethyl-2-methylpyrimidine diphosphate. ATP + 4-Amino-2-methyl-5-(phosphooxymethyl)pyrimidine <=> ADP + 4-Amino-5-hydroxymethyl-2-methylpyrimidine diphosphate (R04509, EC 2.7.4.7). Catalysed by hydroxymethylpyrimidine/phosphomethylpyrimidine kinase: thiD.
4) 4-Amino-5-hydroxymethyl-2-methylpyrimidine diphosphate + 4-Methyl-5-(2-phosphooxyethyl)thiazole => Thiamin monophosphate. 4-Amino-5-hydroxymethyl-2-methylpyrimidine diphosphate + 4-Methyl-5-(2-phosphooxyethyl)thiazole <=> Diphosphate + Thiamin monophosphate (R03223, EC 2.5.1.3). Catalysed by thiamine-phosphate pyrophosphorylase: thiE (EF2776).

## Further reactions
- Adenylyl-[sulfur-carrier protein] => Thiocarboxy-[sulfur-carrier protein]. [Enzyme]-S-sulfanylcysteine + Adenylyl-[sulfur-carrier protein] + Reduced acceptor <=> AMP + Thiocarboxy-[sulfur-carrier protein] + [Enzyme]-cysteine + Acceptor (R07461, EC 2.8.1.4). Catalysed by tRNA uracil 4-sulfurtransferase: thiI (EF2934).
- 4-Amino-5-hydroxymethyl-2-methylpyrimidine diphosphate + 2-(2-Carboxy-4-methylthiazol-5-yl)ethyl phosphate => Thiamin monophosphate. 4-Amino-5-hydroxymethyl-2-methylpyrimidine diphosphate + 2-(2-Carboxy-4-methylthiazol-5-yl)ethyl phosphate <=> Thiamin monophosphate + Diphosphate + CO2 (R10712, EC 2.5.1.3). Catalysed by thiamine-phosphate pyrophosphorylase: thiE.
- Thiamin monophosphate => Thiamine. Thiamin monophosphate + H2O <=> Thiamine + Orthophosphate (R02135, EC 3.1.3.1, 3.1.3.100). Catalysed by alkaline phosphatase: phoZ (EF2973); ribosome biogenesis GTPase / thiamine phosphate phosphatase: EF3119.
- Thiamine => Thiamin diphosphate. ATP + Thiamine <=> AMP + Thiamin diphosphate (R00619, EC 2.7.6.2). Catalysed by thiamine pyrophosphokinase: EF3117.
- Thiamin diphosphate => Thiamin monophosphate. Thiamin diphosphate + H2O <=> Thiamin monophosphate + Orthophosphate (R00615, EC 3.6.1.-). Catalysed by ribosome biogenesis GTPase / thiamine phosphate phosphatase: EF3119.
- Thiamin diphosphate => Thiamin triphosphate. Thiamin diphosphate + ADP <=> Thiamin triphosphate + AMP (R11319, EC 2.7.4.3). Catalysed by adenylate kinase: adk (EF0228).
- Thiamine => 4-Amino-5-hydroxymethyl-2-methylpyrimidine + 5-(2-Hydroxyethyl)-4-methylthiazole. Thiamine + H2O <=> 4-Amino-5-hydroxymethyl-2-methylpyrimidine + 5-(2-Hydroxyethyl)-4-methylthiazole + H+ (R02133, EC 3.5.99.2). Catalysed by thiaminase (transcriptional activator TenA): EF2767.
- 4-Amino-5-aminomethyl-2-methylpyrimidine => 4-Amino-5-hydroxymethyl-2-methylpyrimidine. 4-Amino-5-aminomethyl-2-methylpyrimidine + H2O <=> 4-Amino-5-hydroxymethyl-2-methylpyrimidine + Ammonia (R09993, EC 3.5.99.2). Catalysed by thiaminase (transcriptional activator TenA): EF2767.
- [Enzyme]-cysteine + L-Cysteine => [Enzyme]-S-sulfanylcysteine. [Enzyme]-cysteine + L-Cysteine <=> [Enzyme]-S-sulfanylcysteine + L-Alanine (R07460, EC 2.8.1.7). Catalysed by cysteine desulfurase: EF0371, EF2072.

## Modules complete in this genome
- Thiamine salvage pathway, HMP/HET => TMP (M00899)
